Glycerophospholipid metabolism in Thioflavicoccus mobilis 8321
Subsystem of KBase model GCF_000327045.1, a genome-scale metabolic model of Thioflavicoccus mobilis 8321. It holds 103 reactions and 17 genes.
The model file names no subsystems; reactions are grouped by the subsystem or pathway that their identifiers have in BiGG, VMH, KEGG or MetaCyc, so a group may be only a fragment of its pathway.

reaction | equation | compartment | EC | gene rule | PMID
rxn08807_c0: Lysophospholipase L1 (2-acylglycerophosphoethanolamine, n-C16:1) (periplasm) | H2O + 1-Acyl-sn-glycero-3-phosphoethanolamine hexadec-9-enoyl <=> H+ + Glycerophosphoethanolamine + hexadecenoate | cytosol | 3.1.1.5 | THIMO_RS04200 and THIMO_RS13890 | -
rxn08838_c0: Lysophospholipase L2 (2-acylglycerophosphoethanolamine, n-C12:0) | H2O + 2-Acyl-sn-glycero-3-phosphoethanolamine dodecanoyl <=> H+ + Glycerophosphoethanolamine + ddca | cytosol | 3.1.1.5 | THIMO_RS04200 and THIMO_RS13890 | -
rxn08809_c0: Lysophospholipase L1 (2-acylglycerophosphoethanolamine, n-C18:1) (periplasm) | H2O + L-2-Lysophosphatidylethanolamine <=> H+ + Glycerophosphoethanolamine + octadecenoate | cytosol | 3.1.1.5 | THIMO_RS04200 and THIMO_RS13890 | -
rxn08841_c0: Lysophospholipase L2 (2-acylglycerophosphoethanolamine, n-C16:0) | H2O + 2-Acyl-sn-glycero-3-phosphoethanolamine (n-C16:0) <=> H+ + Palmitate + Glycerophosphoethanolamine | cytosol | 3.1.1.5 | THIMO_RS04200 and THIMO_RS13890 | -
rxn08799_c0: Lysophospholipase L1 (2-acylglycerophosphotidate, n-C16:0) (periplasm) | H2O + 1-hexadecanoyl-sn-glycerol 3-phosphate <=> 2 H+ + Glycerol-3-phosphate + Palmitate | cytosol | 3.1.1.5 | THIMO_RS04200 and THIMO_RS13890 | -
rxn08817_c0: Lysophospholipase L2 (2-acylglycerophosphotidate, n-C12:0) | H2O + 2-dodecanoyl-sn-glycerol 3-phosphate <=> 2 H+ + Glycerol-3-phosphate + ddca | cytosol | 3.1.1.5 | THIMO_RS04200 and THIMO_RS13890 | -
rxn08796_c0: Lysophospholipase L1 (2-acylglycerophosphotidate, n-C12:0) (periplasm) | H2O + 1-dodecanoyl-sn-glycerol 3-phosphate <=> H+ + Glycerol-3-phosphate + ddca | cytosol | 3.1.1.5 | THIMO_RS04200 and THIMO_RS13890 | -
rxn08823_c0: Lysophospholipase L2 (2-acylglycerophosphotidate, n-C18:1) | H2O + 2-octadec-11-enoyl-sn-glycerol 3-phosphate <=> 2 H+ + Glycerol-3-phosphate + octadecenoate | cytosol | 3.1.1.5 | THIMO_RS04200 and THIMO_RS13890 | -
rxn08802_c0: Lysophospholipase L1 (2-acylglycerophosphotidate, n-C18:1) (periplasm) | H2O + 1-octadec-11-enoyl-sn-glycerol 3-phosphate <=> 2 H+ + Glycerol-3-phosphate + octadecenoate | cytosol | 3.1.1.5 | THIMO_RS04200 and THIMO_RS13890 | -
rxn00612_c0: sn-Glycerol-3-phosphate:NADP+ 2-oxidoreductase | NADP + Glycerol-3-phosphate <=> NADPH + H+ + Glycerone-phosphate | cytosol | 1.1.1.94 | THIMO_RS17455 | -
rxn00611_c0: sn-Glycerol-3-phosphate:NAD+ 2-oxidoreductase | NAD + Glycerol-3-phosphate <=> NADH + H+ + Glycerone-phosphate | cytosol | 1.1.1.8, 1.1.1.94 | THIMO_RS17455 | -
rxn08551_c0: glycerol-3-phosphate acyltransferase (C18:0) | H+ + Glycerol-3-phosphate + Octadecanoyl-ACP => ACP + 1-octadecanoyl-sn-glycerol 3-phosphate | cytosol | 2.3.1.15 | THIMO_RS02660 and THIMO_RS11395 | -
rxn08801_c0: Lysophospholipase L1 (2-acylglycerophosphotidate, n-C18:0) (periplasm) | H2O + 1-octadecanoyl-sn-glycerol 3-phosphate <=> H+ + Glycerol-3-phosphate + ocdca | cytosol | 3.1.1.5 | THIMO_RS04200 and THIMO_RS13890 | -
rxn09111_c0: Phosphatidylglycerol synthase (n-C16:0) | Glycerol-3-phosphate + CDP-1,2-dihexadecanoylglycerol <=> CMP + Phosphatidylglycerophosphate dihexadecanoyl | cytosol | 2.7.8.5 | THIMO_RS07805 | -
rxn09104_c0: phosphatidylglycerol phosphate phosphatase (n-C16:0) | H2O + Phosphatidylglycerophosphate dihexadecanoyl => Phosphate + H+ + Phosphatidylglycerol dihexadecanoyl | cytosol | 3.1.3.27 | THIMO_RS01000 or THIMO_RS06970 | -
rxn09114_c0: Phosphatidylglycerol synthase (n-C18:1) | Glycerol-3-phosphate + CDP-1,2-dioctadec-11-enoylglycerol <=> CMP + Phosphatidylglycerophosphate dioctadec-11-enoyl | cytosol | 2.7.8.5 | THIMO_RS07805 | -
rxn09107_c0: phosphatidylglycerol phosphate phosphatase (n-C18:1) | H2O + Phosphatidylglycerophosphate dioctadec-11-enoyl => Phosphate + H+ + Phosphatidylglycerol dioctadec-11-enoyl | cytosol | 3.1.3.27 | THIMO_RS01000 or THIMO_RS06970 | -
rxn08822_c0: Lysophospholipase L2 (2-acylglycerophosphotidate, n-C18:0) | H2O + 2-octadecanoyl-sn-glycerol 3-phosphate <=> 2 H+ + Glycerol-3-phosphate + ocdca | cytosol | 3.1.1.5 | THIMO_RS04200 and THIMO_RS13890 | -
rxn08821_c0: Lysophospholipase L2 (2-acylglycerophosphotidate, n-C16:1) | H2O + 2-hexadec-9-enoyl-sn-glycerol 3-phosphate <=> 2 H+ + Glycerol-3-phosphate + hexadecenoate | cytosol | 3.1.1.5 | THIMO_RS04200 and THIMO_RS13890 | -
rxn08546_c0: glycerol-3-phosphate acyltransferase (C12:0) | Glycerol-3-phosphate + Dodecanoyl-ACP => ACP + 1-dodecanoyl-sn-glycerol 3-phosphate | cytosol | 2.3.1.15 | THIMO_RS02660 and THIMO_RS11395 | -
rxn08083_c0: 1-tetradecanoyl-sn-glycerol 3-phosphate O-acyltransferase (n-C12:0) | H+ + Dodecanoyl-ACP + 1-dodecanoyl-sn-glycerol 3-phosphate => ACP + 1,2-didodecanoyl-sn-glycerol 3-phosphate | cytosol | 2.3.1.51 | THIMO_RS17520 and THIMO_RS06980 | -
rxn08306_c0: CDP-diacylglycerol synthetase (n-C12:0) | CTP + 1,2-didodecanoyl-sn-glycerol 3-phosphate <=> PPi + H+ + CDP-1,2-didodecanoylglycerol | cytosol | 2.7.7.41 | THIMO_RS06015 and THIMO_RS03470 | -
rxn09205_c0: Phosphatidylserine syntase (n-C12:0) | L-Serine + CDP-1,2-didodecanoylglycerol => CMP + 2 H+ + phosphatidylserine didodecanoyl | cytosol | 2.7.8.8 | THIMO_RS11225 | -
rxn09197_c0: Phosphatidylserine decarboxylase (n-C12:0) | 2 H+ + phosphatidylserine didodecanoyl <=> CO2 + phosphatidylethanolamine didodecanoyl | cytosol | 4.1.1.65 | THIMO_RS10635 and THIMO_RS16935 | -
rxn09108_c0: Phosphatidylglycerol synthase (n-C12:0) | Glycerol-3-phosphate + CDP-1,2-didodecanoylglycerol <=> CMP + Phosphatidylglycerophosphate didodecanoyl | cytosol | 2.7.8.5 | THIMO_RS07805 | -
rxn09101_c0: phosphatidylglycerol phosphate phosphatase (n-C14:0) | H2O + Phosphatidylglycerophosphate didodecanoyl => Phosphate + H+ + Phosphatidylglycerol didodecanoyl | cytosol | 3.1.3.27 | THIMO_RS01000 or THIMO_RS06970 | -
rxn08294_c0: diacylglycerol kinase (n-C12:0) | ATP + 1,2-Diacyl-sn-glycerol didodecanoyl <=> ADP + 1,2-didodecanoyl-sn-glycerol 3-phosphate | cytosol | 2.7.1.107 | THIMO_RS08020 | -
rxn09113_c0: Phosphatidylglycerol synthase (n-C18:0) | Glycerol-3-phosphate + CDP-1,2-dioctadecanoylglycerol <=> CMP + Phosphatidylglycerophosphate dioctadecanoyl | cytosol | 2.7.8.5 | THIMO_RS07805 | -
rxn09106_c0: phosphatidylglycerol phosphate phosphatase (n-C18:0) | H2O + Phosphatidylglycerophosphate dioctadecanoyl => Phosphate + H+ + Phosphatidylglycerol dioctadecanoyl | cytosol | 3.1.3.27 | THIMO_RS01000 or THIMO_RS06970 | -
rxn08820_c0: Lysophospholipase L2 (2-acylglycerophosphotidate, n-C16:0) | H2O + 2-hexadecanoyl-sn-glycerol 3-phosphate <=> 2 H+ + Glycerol-3-phosphate + Palmitate | cytosol | 3.1.1.5 | THIMO_RS04200 and THIMO_RS13890 | -
rxn08547_c0: glycerol-3-phosphate acyltransferase (C14:0) | Glycerol-3-phosphate + Myristoyl-ACP => ACP + 1-tetradecanoyl-sn-glycerol 3-phosphate | cytosol | 2.3.1.15 | THIMO_RS02660 and THIMO_RS11395 | -
rxn08084_c0: 1-tetradecanoyl-sn-glycerol 3-phosphate O-acyltransferase (n-C14:0) | H+ + Myristoyl-ACP + 1-tetradecanoyl-sn-glycerol 3-phosphate => ACP + 1,2-ditetradecanoyl-sn-glycerol 3-phosphate | cytosol | 2.3.1.51 | THIMO_RS17520 and THIMO_RS06980 | -
rxn08307_c0: CDP-diacylglycerol synthetase (n-C14:0) | CTP + 1,2-ditetradecanoyl-sn-glycerol 3-phosphate <=> PPi + H+ + CDP-1,2-ditetradecanoylglycerol | cytosol | 2.7.7.41 | THIMO_RS06015 and THIMO_RS03470 | -
rxn09206_c0: Phosphatidylserine syntase (n-C14:0) | L-Serine + CDP-1,2-ditetradecanoylglycerol => CMP + 2 H+ + phosphatidylserine ditetradecanoyl | cytosol | 2.7.8.8 | THIMO_RS11225 | -
rxn09198_c0: Phosphatidylserine decarboxylase (n-C14:0) | 2 H+ + phosphatidylserine ditetradecanoyl <=> CO2 + phosphatidylethanolamine ditetradecanoyl | cytosol | 4.1.1.65 | THIMO_RS10635 and THIMO_RS16935 | -
rxn09109_c0: Phosphatidylglycerol synthase (n-C14:0) | Glycerol-3-phosphate + CDP-1,2-ditetradecanoylglycerol <=> CMP + Phosphatidylglycerophosphate ditetradecanoyl | cytosol | 2.7.8.5 | THIMO_RS07805 | -
rxn09102_c0: phosphatidylglycerol phosphate phosphatase (n-C14:0) | H2O + Phosphatidylglycerophosphate ditetradecanoyl => Phosphate + H+ + Phosphatidylglycerol ditetradecanoyl | cytosol | 3.1.3.27 | THIMO_RS01000 or THIMO_RS06970 | -
rxn08295_c0: diacylglycerol kinase (n-C14:0) | ATP + 1,2-Diacyl-sn-glycerol ditetradecanoyl <=> ADP + 1,2-ditetradecanoyl-sn-glycerol 3-phosphate | cytosol | 2.7.1.107 | THIMO_RS08020 | -
rxn08797_c0: Lysophospholipase L1 (2-acylglycerophosphotidate, n-C14:0) (periplasm) | H2O + 1-tetradecanoyl-sn-glycerol 3-phosphate <=> H+ + Glycerol-3-phosphate + Myristic acid | cytosol | 3.1.1.5 | THIMO_RS04200 and THIMO_RS13890 | -
rxn08552_c0: glycerol-3-phosphate acyltransferase (C18:1) | 2 H+ + Glycerol-3-phosphate + Octadecenoyl-ACP => ACP + 1-octadec-11-enoyl-sn-glycerol 3-phosphate | cytosol | 2.3.1.15 | THIMO_RS02660 and THIMO_RS11395 | -
rxn08089_c0: 1-octadec-7-enoyl-sn-glycerol 3-phosphate O-acyltransferase (n-C18:1) | H+ + Octadecenoyl-ACP + 1-octadec-11-enoyl-sn-glycerol 3-phosphate => ACP + 1,2-dioctadec-11-enoyl-sn-glycerol 3-phosphate | cytosol | 2.3.1.51 | THIMO_RS17520 and THIMO_RS06980 | -
rxn08300_c0: diacylglycerol kinase (n-C18:1) | ATP + 1,2-Diacyl-sn-glycerol dioctadec-11-enoyl <=> ADP + 1,2-dioctadec-11-enoyl-sn-glycerol 3-phosphate | cytosol | 2.7.1.107 | THIMO_RS08020 | -
rxn08312_c0: CDP-diacylglycerol synthetase (n-C18:1) | CTP + 1,2-dioctadec-11-enoyl-sn-glycerol 3-phosphate <=> PPi + H+ + CDP-1,2-dioctadec-11-enoylglycerol | cytosol | 2.7.7.41 | THIMO_RS06015 and THIMO_RS03470 | -
rxn09211_c0: Phosphatidylserine syntase (n-C18:1) | L-Serine + CDP-1,2-dioctadec-11-enoylglycerol => CMP + 2 H+ + phosphatidylserine dioctadec-11-enoyl | cytosol | 2.7.8.8 | THIMO_RS11225 | -
rxn09203_c0: Phosphatidylserine decarboxylase (n-C18:1) | 2 H+ + phosphatidylserine dioctadec-11-enoyl <=> CO2 + phosphatidylethanolamine dioctadec-11-enoyl | cytosol | 4.1.1.65 | THIMO_RS10635 and THIMO_RS16935 | -
rxn09110_c0: Phosphatidylglycerol synthase (n-C14:1) | Glycerol-3-phosphate + CDP-1,2-ditetradec-7-enoylglycerol <=> CMP + Phosphatidylglycerophosphate ditetradec-7-enoyl | cytosol | 2.7.8.5 | THIMO_RS07805 | -
rxn09103_c0: phosphatidylglycerol phosphate phosphatase (n-C14:1) | H2O + Phosphatidylglycerophosphate ditetradec-7-enoyl => Phosphate + H+ + Phosphatidylglycerol ditetradec-7-enoyl | cytosol | 3.1.3.27 | THIMO_RS01000 or THIMO_RS06970 | -
rxn08818_c0: Lysophospholipase L2 (2-acylglycerophosphotidate, n-C14:0) | H2O + 2-tetradecanoyl-sn-glycerol 3-phosphate <=> 2 H+ + Glycerol-3-phosphate + Myristic acid | cytosol | 3.1.1.5 | THIMO_RS04200 and THIMO_RS13890 | -
rxn08548_c0: glycerol-3-phosphate acyltransferase (C14:1) | 2 H+ + Glycerol-3-phosphate + Tetradecenoyl-ACP => ACP + 1-tetradec-7-enoyl-sn-glycerol 3-phosphate | cytosol | 2.3.1.15 | THIMO_RS02660 and THIMO_RS11395 | -
rxn08798_c0: Lysophospholipase L1 (2-acylglycerophosphotidate, n-C14:1) (periplasm) | H2O + 1-tetradec-7-enoyl-sn-glycerol 3-phosphate => 2 H+ + Glycerol-3-phosphate + tetradecenoate | cytosol | 3.1.1.5 | THIMO_RS04200 and THIMO_RS13890 | -
rxn08550_c0: glycerol-3-phosphate acyltransferase (C16:1) | 2 H+ + Glycerol-3-phosphate + Hexadecenoyl-ACP => ACP + 1-hexadec-9-enoyl-sn-glycerol 3-phosphate | cytosol | 2.3.1.15 | THIMO_RS02660 and THIMO_RS11395 | -
rxn08087_c0: 1-hexadec-7-enoyl-sn-glycerol 3-phosphate O-acyltransferase (n-C16:1) | H+ + Hexadecenoyl-ACP + 1-hexadec-9-enoyl-sn-glycerol 3-phosphate => ACP + 1,2-dihexadec-9-enoyl-sn-glycerol 3-phosphate | cytosol | 2.3.1.51 | THIMO_RS17520 and THIMO_RS06980 | -
rxn08310_c0: CDP-diacylglycerol synthetase (n-C16:1) | CTP + 1,2-dihexadec-9-enoyl-sn-glycerol 3-phosphate <=> PPi + H+ + CDP-1,2-dihexadec-9-enoylglycerol | cytosol | 2.7.7.41 | THIMO_RS06015 and THIMO_RS03470 | -
rxn09209_c0: Phosphatidylserine syntase (n-C16:1) | L-Serine + CDP-1,2-dihexadec-9-enoylglycerol => CMP + 2 H+ + phosphatidylserine dihexadec-9-enoyl | cytosol | 2.7.8.8 | THIMO_RS11225 | -
rxn09201_c0: Phosphatidylserine decarboxylase (n-C16:1) | 2 H+ + phosphatidylserine dihexadec-9-enoyl <=> CO2 + phosphatidylethanolamine dihexadec-9enoyl | cytosol | 4.1.1.65 | THIMO_RS10635 and THIMO_RS16935 | -
rxn09112_c0: Phosphatidylglycerol synthase (n-C16:1) | Glycerol-3-phosphate + CDP-1,2-dihexadec-9-enoylglycerol <=> CMP + Phosphatidylglycerophosphate dihexadec-9-enoyl | cytosol | 2.7.8.5 | THIMO_RS07805 | -
rxn09105_c0: phosphatidylglycerol phosphate phosphatase (n-C16:1) | H2O + Phosphatidylglycerophosphate dihexadec-9-enoyl => Phosphate + H+ + Phosphatidylglycerol dihexadec-9-enoyl | cytosol | 3.1.3.27 | THIMO_RS01000 or THIMO_RS06970 | -
rxn08298_c0: diacylglycerol kinase (n-C16:1) | ATP + 1,2-Diacyl-sn-glycerol dihexadec-9-enoyl <=> ADP + 1,2-dihexadec-9-enoyl-sn-glycerol 3-phosphate | cytosol | 2.7.1.107 | THIMO_RS08020 | -
rxn08800_c0: Lysophospholipase L1 (2-acylglycerophosphotidate, n-C16:1) (periplasm) | H2O + 1-hexadec-9-enoyl-sn-glycerol 3-phosphate <=> 2 H+ + Glycerol-3-phosphate + hexadecenoate | cytosol | 3.1.1.5 | THIMO_RS04200 and THIMO_RS13890 | -
rxn08549_c0: glycerol-3-phosphate acyltransferase (C16:0) | 2 H+ + Glycerol-3-phosphate + Palmitoyl-ACP => ACP + 1-hexadecanoyl-sn-glycerol 3-phosphate | cytosol | 2.3.1.15 | THIMO_RS02660 and THIMO_RS11395 | -
rxn08086_c0: 1-hexadecanoyl-sn-glycerol 3-phosphate O-acyltransferase (n-C16:0) | H+ + Palmitoyl-ACP + 1-hexadecanoyl-sn-glycerol 3-phosphate => ACP + 1,2-dihexadecanoyl-sn-glycerol 3-phosphate | cytosol | 2.3.1.51 | THIMO_RS17520 and THIMO_RS06980 | -
rxn08297_c0: diacylglycerol kinase (n-C16:0) | ATP + 1,2-Diacyl-sn-glycerol dihexadecanoyl <=> ADP + 1,2-dihexadecanoyl-sn-glycerol 3-phosphate | cytosol | 2.7.1.107 | THIMO_RS08020 | -
rxn08309_c0: CDP-diacylglycerol synthetase (n-C16:0) | CTP + 1,2-dihexadecanoyl-sn-glycerol 3-phosphate <=> PPi + H+ + CDP-1,2-dihexadecanoylglycerol | cytosol | 2.7.7.41 | THIMO_RS06015 and THIMO_RS03470 | -
rxn09208_c0: Phosphatidylserine syntase (n-C16:0) | L-Serine + CDP-1,2-dihexadecanoylglycerol => CMP + 2 H+ + phosphatidylserine dihexadecanoyl | cytosol | 2.7.8.8 | THIMO_RS11225 | -
rxn09200_c0: Phosphatidylserine decarboxylase (n-C16:0) | 2 H+ + phosphatidylserine dihexadecanoyl <=> CO2 + phosphatidylethanolamine dihexadecanoyl | cytosol | 4.1.1.65 | THIMO_RS10635 and THIMO_RS16935 | -
rxn08814_c0: Lysophospholipase L1 (2-acylglycerophosphoglycerol, n-C16:1) (periplasm) | H2O + 1-Acyl-sn-glycero-3-phosphoglycerol hexadec-9-enoyl <=> H+ + Glycerophosphoglycerol + hexadecenoate | cytosol | 3.1.1.5 | THIMO_RS04200 and THIMO_RS13890 | -
rxn08669_c0: Glycerophosphodiester phosphodiesterase (Glycerophosphoglycerol) | H2O + Glycerophosphoglycerol => H+ + Glycerol-3-phosphate + Glycerol | cytosol | 3.1.4.46 | THIMO_RS16485 | -
rxn08845_c0: Lysophospholipase L2 (2-acylglycerophosphoglycerol, n-C12:0) | H2O + 2-Acyl-sn-glycero-3-phosphoglycerol dodecanoyl <=> H+ + ddca + Glycerophosphoglycerol | cytosol | 3.1.1.5 | THIMO_RS04200 and THIMO_RS13890 | -
rxn08803_c0: Lysophospholipase L1 (2-acylglycerophosphoethanolamine, n-C12:0) (periplasm) | H2O + 1-Acyl-sn-glycero-3-phosphoethanolamine dodecanoyl <=> H+ + Glycerophosphoethanolamine + ddca | cytosol | 3.1.1.5 | THIMO_RS04200 and THIMO_RS13890 | -
rxn08844_c0: Lysophospholipase L2 (2-acylglycerophosphoethanolamine, n-C18:1) | H2O + 2-Acyl-sn-glycero-3-phosphoethanolamine octadec-11-enoyl <=> H+ + Glycerophosphoethanolamine + octadecenoate | cytosol | 3.1.1.5 | THIMO_RS04200 and THIMO_RS13890 | -
rxn08839_c0: Lysophospholipase L2 (2-acylglycerophosphoethanolamine, n-C14:0) | H2O + 2-Acyl-sn-glycero-3-phosphoethanolamine tetradecanoyl <=> H+ + Glycerophosphoethanolamine + Myristic acid | cytosol | 3.1.1.5 | THIMO_RS04200 and THIMO_RS13890 | -
rxn08843_c0: Lysophospholipase L2 (2-acylglycerophosphoethanolamine, n-C18:0) | H2O + 2-Acyl-sn-glycero-3-phosphoethanolamine (n-C18:0) <=> H+ + Glycerophosphoethanolamine + ocdca | cytosol | 3.1.1.5 | THIMO_RS04200 and THIMO_RS13890 | -
rxn08804_c0: Lysophospholipase L1 (2-acylglycerophosphoethanolamine, n-C14:0) (periplasm) | H2O + 1-Acyl-sn-glycero-3-phosphoethanolamine tetradecanoyl <=> H+ + Glycerophosphoethanolamine + Myristic acid | cytosol | 3.1.1.5 | THIMO_RS04200 and THIMO_RS13890 | -
rxn01073_c0: sn-Glycero-3-phosphoethanolamine glycerophosphohydrolase | H2O + Glycerophosphoethanolamine => H+ + Glycerol-3-phosphate + Aminoethanol | cytosol | 3.1.4.2, 3.1.4.46 | THIMO_RS16485 | -
rxn08806_c0: Lysophospholipase L1 (2-acylglycerophosphoethanolamine, n-C16:0) (periplasm) | H2O + 1-Acyl-sn-glycero-3-phosphoethanolamine hexadecanoyl <=> H+ + Palmitate + Glycerophosphoethanolamine | cytosol | 3.1.1.5 | THIMO_RS04200 and THIMO_RS13890 | -
rxn08813_c0: Lysophospholipase L1 (2-acylglycerophosphoglycerol, n-C16:0) (periplasm) | H2O + 1-Acyl-sn-glycero-3-phosphoglycerol hexadecanoyl <=> H+ + Palmitate + Glycerophosphoglycerol | cytosol | 3.1.1.5 | THIMO_RS04200 and THIMO_RS13890 | -
rxn08848_c0: Lysophospholipase L2 (2-acylglycerophosphoglycerol, n-C16:0) | H2O + 2-Acyl-sn-glycero-3-phosphoglycerol hexadecanoyl <=> H+ + Palmitate + Glycerophosphoglycerol | cytosol | 3.1.1.5 | THIMO_RS04200 and THIMO_RS13890 | -
rxn08815_c0: Lysophospholipase L1 (2-acylglycerophosphoglycerol, n-C18:0) (periplasm) | H2O + 1-Acyl-sn-glycero-3-phosphoglycerol octadecanoyl <=> H+ + ocdca + Glycerophosphoglycerol | cytosol | 3.1.1.5 | THIMO_RS04200 and THIMO_RS13890 | -
rxn08850_c0: Lysophospholipase L2 (2-acylglycerophosphoglycerol, n-C18:0) | H2O + 2-Acyl-sn-glycero-3-phosphoglycerol octadecanoyl <=> H+ + ocdca + Glycerophosphoglycerol | cytosol | 3.1.1.5 | THIMO_RS04200 and THIMO_RS13890 | -
rxn08812_c0: Lysophospholipase L1 (2-acylglycerophosphoglycerol, n-C14:1) (periplasm) | H2O + 1-Acyl-sn-glycero-3-phosphoglycerol tetradec-7-enoyl <=> H+ + Glycerophosphoglycerol + tetradecenoate | cytosol | 3.1.1.5 | THIMO_RS04200 and THIMO_RS13890 | -
rxn08846_c0: Lysophospholipase L2 (2-acylglycerophosphoglycerol, n-C14:0) | H2O + 2-Acyl-sn-glycero-3-phosphoglycerol tetradecanoyl <=> H+ + Glycerophosphoglycerol + Myristic acid | cytosol | 3.1.1.5 | THIMO_RS04200 and THIMO_RS13890 | -
rxn08851_c0: Lysophospholipase L2 (2-acylglycerophosphoglycerol, n-C18:1) | H2O + 2-Acyl-sn-glycero-3-phosphoglycerol octadec-11-enoyl <=> H+ + Glycerophosphoglycerol + octadecenoate | cytosol | 3.1.1.5 | THIMO_RS04200 and THIMO_RS13890 | -
rxn08810_c0: Lysophospholipase L1 (2-acylglycerophosphoglycerol, n-C12:0) (periplasm) | H2O + 1-Acyl-sn-glycero-3-phosphoglycerol dodecanoyl <=> H+ + ddca + Glycerophosphoglycerol | cytosol | 3.1.1.5 | THIMO_RS04200 and THIMO_RS13890 | -
rxn08811_c0: Lysophospholipase L1 (2-acylglycerophosphoglycerol, n-C14:0) (periplasm) | H2O + 1-Acyl-sn-glycero-3-phosphoglycerol tetradecanoyl <=> H+ + Glycerophosphoglycerol + Myristic acid | cytosol | 3.1.1.5 | THIMO_RS04200 and THIMO_RS13890 | -
rxn08816_c0: Lysophospholipase L1 (2-acylglycerophosphoglycerol, n-C18:1) (periplasm) | H2O + 1-Acyl-sn-glycero-3-phosphoglycerol octadec-11-enoyl <=> H+ + Glycerophosphoglycerol + octadecenoate | cytosol | 3.1.1.5 | THIMO_RS04200 and THIMO_RS13890 | -
rxn08849_c0: Lysophospholipase L2 (2-acylglycerophosphoglycerol, n-C16:1) | H2O + 2-Acyl-sn-glycero-3-phosphoglycerol hexadec-9-enoyl <=> H+ + Glycerophosphoglycerol + hexadecenoate | cytosol | 3.1.1.5 | THIMO_RS04200 and THIMO_RS13890 | -
rxn08842_c0: Lysophospholipase L2 (2-acylglycerophosphoethanolamine, n-C16:1) | H2O + 2-Acyl-sn-glycero-3-phosphoethanolamine hexadec-9-enoyl <=> H+ + Glycerophosphoethanolamine + hexadecenoate | cytosol | 3.1.1.5 | THIMO_RS04200 and THIMO_RS13890 | -
rxn08805_c0: Lysophospholipase L1 (2-acylglycerophosphoethanolamine, n-C14:1) (periplasm) | H2O + 1-Acyl-sn-glycero-3-phosphoethanolamine tetradec-7-enoyl <=> H+ + Glycerophosphoethanolamine + tetradecenoate | cytosol | 3.1.1.5 | THIMO_RS04200 and THIMO_RS13890 | -
rxn08085_c0: 1-tetradec-7-enoyl-sn-glycerol 3-phosphate O-acyltransferase (n-C14:1) | H+ + Tetradecenoyl-ACP + 1-tetradec-7-enoyl-sn-glycerol 3-phosphate => ACP + 1,2-ditetradec-7-enoyl-sn-glycerol 3-phosphate | cytosol | 2.3.1.51 | THIMO_RS17520 and THIMO_RS06980 | -
rxn08296_c0: diacylglycerol kinase (n-C14:1) | ATP + 1,2-Diacyl-sn-glycerol ditetradec-7-enoyl <=> ADP + 1,2-ditetradec-7-enoyl-sn-glycerol 3-phosphate | cytosol | 2.7.1.107 | THIMO_RS08020 | -
rxn08308_c0: CDP-diacylglycerol synthetase (n-C14:1) | CTP + 1,2-ditetradec-7-enoyl-sn-glycerol 3-phosphate <=> PPi + H+ + CDP-1,2-ditetradec-7-enoylglycerol | cytosol | 2.7.7.41 | THIMO_RS06015 and THIMO_RS03470 | -
rxn09207_c0: Phosphatidylserine syntase (n-C14:1) | L-Serine + CDP-1,2-ditetradec-7-enoylglycerol => CMP + 2 H+ + phosphatidylserine ditetradec-7-enoyl | cytosol | 2.7.8.8 | THIMO_RS11225 | -
rxn09199_c0: Phosphatidylserine decarboxylase (n-C14:1) | 2 H+ + phosphatidylserine ditetradec-7-enoyl <=> CO2 + phosphatidylethanolamine ditetradec-7-enoyl | cytosol | 4.1.1.65 | THIMO_RS10635 and THIMO_RS16935 | -
rxn08088_c0: 1-octadecanoyl-sn-glycerol 3-phosphate O-acyltransferase (n-C18:0) | 2 H+ + Octadecanoyl-ACP + 1-octadecanoyl-sn-glycerol 3-phosphate => ACP + 1,2-dioctadecanoyl-sn-glycerol 3-phosphate | cytosol | 2.3.1.51 | THIMO_RS17520 and THIMO_RS06980 | -
rxn08311_c0: CDP-diacylglycerol synthetase (n-C18:0) | CTP + 1,2-dioctadecanoyl-sn-glycerol 3-phosphate <=> PPi + H+ + CDP-1,2-dioctadecanoylglycerol | cytosol | 2.7.7.41 | THIMO_RS06015 and THIMO_RS03470 | -
rxn09210_c0: Phosphatidylserine syntase (n-C18:0) | L-Serine + CDP-1,2-dioctadecanoylglycerol => CMP + 2 H+ + phosphatidylserine dioctadecanoyl | cytosol | 2.7.8.8 | THIMO_RS11225 | -
rxn09202_c0: Phosphatidylserine decarboxylase (n-C18:0) | 2 H+ + phosphatidylserine dioctadecanoyl <=> CO2 + phosphatidylethanolamine dioctadecanoyl | cytosol | 4.1.1.65 | THIMO_RS10635 and THIMO_RS16935 | -
rxn08299_c0: diacylglycerol kinase (n-C18:0) | ATP + 1,2-Diacyl-sn-glycerol dioctadecanoyl <=> ADP + 1,2-dioctadecanoyl-sn-glycerol 3-phosphate | cytosol | 2.7.1.107 | THIMO_RS08020 | -
rxn00758_c0: sn-Glycero-3-phosphocholine glycerophosphohydrolase | H2O + Glycerophosphocholine => H+ + Glycerol-3-phosphate + Choline | cytosol | 3.1.4.2, 3.1.4.46 | THIMO_RS16485 | -
rxn08847_c0: Lysophospholipase L2 (2-acylglycerophosphoglycerol, n-C14:1) | H2O + 2-Acyl-sn-glycero-3-phosphoglycerol tetradec-7-enoyl => H+ + Glycerophosphoglycerol + tetradecenoate | cytosol | 3.1.1.5 | THIMO_RS04200 and THIMO_RS13890 | -
rxn08840_c0: Lysophospholipase L2 (2-acylglycerophosphoethanolamine, n-C14:1) | H2O + 2-Acyl-sn-glycero-3-phosphoethanolamine tetradec-7-enoyl => H+ + Glycerophosphoethanolamine + tetradecenoate | cytosol | 3.1.1.5 | THIMO_RS04200 and THIMO_RS13890 | -
rxn08808_c0: Lysophospholipase L1 (2-acylglycerophosphoethanolamine, n-C18:0) (periplasm) | H2O + H+ + L-2-Lysophosphatidylethanolamine => Glycerophosphoethanolamine + ocdca | cytosol | 3.1.1.5 | THIMO_RS04200 and THIMO_RS13890 | -
rxn08819_c0: Lysophospholipase L2 (2-acylglycerophosphotidate, n-C14:1) | H2O + 2-tetradec-7-enoyl-sn-glycerol 3-phosphate => 2 H+ + Glycerol-3-phosphate + tetradecenoate | cytosol | 3.1.1.5 | THIMO_RS04200 and THIMO_RS13890 | -